One subsystem of GCA_000026225.1 (dienerlab/2026_strain_course), a genome-scale metabolic model of an organism or community that the file does not name: 11 reactions and 8 genes.

1. lactoyl-CoA:propanoate CoA-transferase, EC 2.8.3.1, 2.8.3.8
   Propionate + Lactoyl-CoA <-> H+ + L-Lactate + Propionyl-CoA  (cytosol)
   Genes: ((CU928158_2_1540 or CU928158_2_872) and (CU928158_2_1541 or CU928158_2_4030 or CU928158_2_873)) or CU928158_2_2974

2. Acetyl-CoA:propanoate CoA-transferase, EC 2.8.3.1, 2.8.3.8
   Acetyl-CoA + Propionate <-> Acetate + Propionyl-CoA  (cytosol)
   Genes: ((CU928158_2_1540 or CU928158_2_872) and (CU928158_2_1541 or CU928158_2_4030 or CU928158_2_873)) or CU928158_2_2974

3. Butanoyl-CoA:acetate CoA-transferase, EC 2.8.3.1, 2.8.3.8
   Acetate + Butyryl-CoA <-> Acetyl-CoA + Butyrate  (cytosol)
   Genes: (CU928158_2_1540 or CU928158_2_872) and (CU928158_2_1541 or CU928158_2_4030 or CU928158_2_873)

4. Acetoacetyl-CoA:acetate CoA-transferase, EC 2.8.3.1, 2.8.3.8
   Acetate + Acetoacetyl-CoA <-> Acetyl-CoA + Acetoacetate  (cytosol)
   Genes: (CU928158_2_4030 or CU928158_2_873) and CU928158_2_872

5. rxn03798, EC 2.8.3.1, 2.8.3.8
   Acetate + Lactoyl-CoA <-> H+ + L-Lactate + Acetyl-CoA  (cytosol)
   Genes: ((CU928158_2_1540 or CU928158_2_872) and (CU928158_2_1541 or CU928158_2_4030 or CU928158_2_873)) or CU928158_2_2974

6. 3-hydroxy-5-oxohexanoyl-CoA:acetate CoA-transferase, EC 2.8.3.1, 2.8.3.8
   H+ + Acetyl-CoA + 3-Hydroxy-5-oxohexanoate <-> Acetate + 3-Hydroxy-5-oxohexanoyl-CoA  (cytosol)
   Genes: (CU928158_2_1540 or CU928158_2_872) and (CU928158_2_1541 or CU928158_2_4030 or CU928158_2_873)

7. Acyl-CoA:acetate CoA-transferase, EC 2.8.3.1, 2.8.3.8
   Acetate + Acyl-CoA -> H+ + Acetyl-CoA + Alkanate  (cytosol)
   Genes: (CU928158_2_1540 or CU928158_2_872) and (CU928158_2_1541 or CU928158_2_4030 or CU928158_2_873)

8. Acetyl-CoA:hexanoate-CoA transferase, EC 2.8.3.1, 2.8.3.8
   Acetyl-CoA + Hexanoate <-> Acetate + Hexanoyl-CoA  (cytosol)
   Genes: (CU928158_2_1540 or CU928158_2_872) and (CU928158_2_1541 or CU928158_2_4030 or CU928158_2_873)

9. L-Glutamate:NAD+ oxidoreductase (deaminating), EC 1.4.1.3
   H2O + NAD + L-Glutamate <-> H+ + NH3 + NADH + 2-Oxoglutarate  (cytosol)
   Genes: CU928158_2_1219

10. beta-alanine:2-oxoglutarate aminotransferase, EC 2.6.1.19
   2-Oxoglutarate + beta-Alanine <-> L-Glutamate + 3-Oxopropanoate  (cytosol)
   Genes: CU928158_2_381

11. 4-Aminobutanoate:2-oxoglutarate aminotransferase, EC 2.6.1.19
   2-Oxoglutarate + GABA <-> L-Glutamate + 4-Oxobutanoate  (cytosol)
   Genes: CU928158_2_381

Genes: CU928158_2_1219, CU928158_2_381, CU928158_2_1540, CU928158_2_872, CU928158_2_1541, CU928158_2_4030, CU928158_2_873, CU928158_2_2974

Subsystem: 4-aminobutanoate degradation V